Alternate Carbon Metabolism in an organism or community that the file does not name
Subsystem of SRR9219852.asm1 (Gibbons-Lab/2021_microbiome_course_data), a genome-scale metabolic model of an organism or community that the file does not name. It holds 207 reactions and 245 genes.
The model file names no subsystems; reactions are grouped by the subsystem or pathway that their identifiers have in BiGG, VMH, KEGG or MetaCyc, so a group may be only a fragment of its pathway.

1. S-Propane-1,2-diol facilitated transport
   (S)-Propane-1,2-diol [extracellular space] <-> (S)-Propane-1,2-diol [cytosol]
   Genes: k141_0_58

2. Lacaldehyde reductase (S-propane-1,2-diol forming), EC 1.1.1.77
   H+ + L-Lactaldehyde + NADH <-> (S)-Propane-1,2-diol + NAD+  (cytosol)
   Genes: k141_120_133 or k141_77_369

3. 1,3-propanediol dehydrogenase
   3-Hydroxypropanal + H+ + NADPH <-> 1,3-Propanediol + NADP+  (cytosol)
   Genes: k141_77_113

4. 2-dehydro-D-gluconate reductase (NADH)
   2-Dehydro-D-gluconate + H+ + NADH -> D-Gluconate + NAD+  (cytosol)
   Genes: k141_70_132

5. 5-keto-D-gluconate 5-reductase
   D-Gluconate + NAD+ <-> 5-Dehydro-D-gluconate + H+ + NADH  (cytosol)
   Genes: k141_77_328 or k141_77_396

6. 5-dehydro-D-gluconate reductase, EC 1.1.1.69
   5-Dehydro-D-gluconate + H+ + NADPH -> D-Gluconate + NADP+  (cytosol)
   Genes: k141_77_396

7. Gluconokinase, EC 2.7.1.12
   ATP + D-Gluconate -> 6-Phospho-D-gluconate + ADP + H+  (cytosol)
   Genes: k141_18_97 or k141_70_121 or k141_77_394

8. Phosphogluconate phosphatase
   6-Phospho-D-gluconate + H2O -> D-Gluconate + Phosphate  (cytosol)
   Genes: k141_76_41 or k141_77_478

9. L-idonate 5-dehydrogenase, EC 1.1.1.264, 1.1.1.366
   5-Dehydro-D-gluconate + H+ + NADH <-> L-Idonate + NAD+  (cytosol)

10. 2-dehydro-D-gluconate reductase (NADPH), EC 1.1.1.215
   2-Dehydro-D-gluconate + H+ + NADPH -> D-Gluconate + NADP+  (cytosol)
   Genes: k141_70_132

11. 2hh24dd hydratase
   2-Hydroxyhepta-2-4-dienedioate + H2O -> 2,4-Dihydroxyhept-2-enedioate  (cytosol)
   Genes: k141_82_121

12. 2,4-dihydroxyhept-2-ene-1,7-dioic acid aldolase, EC 4.1.2.52
   2,4-Dihydroxyhept-2-enedioate -> Pyruvate + Succinic semialdehyde  (cytosol)
   Genes: k141_82_120 or (k141_103_3 and k141_82_120)

13. 2-dehydro-3-deoxy-6-phosphogalactonate aldolase, EC 4.1.2.21, 4.1.2.55
   2-Dehydro-3-deoxy-D-galactonate 6-phosphate <-> Glyceraldehyde 3-phosphate + Pyruvate  (cytosol)
   Genes: k141_76_63

14. Glyceraldehyde-3-phosphate phosphatase
   Glyceraldehyde 3-phosphate + H2O -> D-Glyceraldehyde + Phosphate  (cytosol)
   Genes: k141_47_243

15. Alcohol dehydrogenase (glycerol), EC 1.1.1.21, 1.1.1.72
   D-Glyceraldehyde + H+ + NADH <-> Glycerol + NAD+  (cytosol)
   Genes: k141_112_21 or k141_120_133 or k141_17_16 or k141_59_74 or k141_70_95 or k141_70_96 or k141_77_113 or k141_92_283

16. Glycerol dehydrogenase, EC 1.1.1.6
   Glycerol + NAD+ -> Dihydroxyacetone + H+ + NADH  (cytosol)
   Genes: k141_0_80 or k141_98_50

17. Dihydroxyacetone phosphotransferase, EC 2.7.1.121
   Dihydroxyacetone + Phosphoenolpyruvate -> Dihydroxyacetone phosphate + Pyruvate  (cytosol)
   Genes: (k141_59_34 and k141_59_35) or (k141_59_34 and k141_59_35 and k141_92_142) or (k141_59_33 and k141_59_34 and k141_59_35 and k141_92_141 and k141_92_142)

18. Alkaline phosphatase, EC 3.1.3.1, 3.1.3.2
   Dihydroxyacetone phosphate + H2O -> Dihydroxyacetone + Phosphate  (cytosol)
   Genes: k141_120_113 or k141_77_478

19. L-fuculose 1-phosphate aldolase, EC 4.1.2.17
   L-Fuculose 1-phosphate <-> Dihydroxyacetone phosphate + L-Lactaldehyde  (cytosol)
   Genes: k141_77_368 or k141_86_33

20. Glycerol-3-phosphate dehydrogenase (NADP), EC 1.1.1.94
   Glycerol 3-phosphate + NADP+ <-> Dihydroxyacetone phosphate + H+ + NADPH  (cytosol)
   Genes: k141_70_77

21. Rhamnulose-1-phosphate aldolase, EC 4.1.2.19
   L-Rhamnulose 1-phosphate <-> Dihydroxyacetone phosphate + L-Lactaldehyde  (cytosol)
   Genes: k141_0_33 or k141_0_35

22. Tagatose-bisphosphate aldolase, EC 4.1.2.40
   D-Tagatose 1,6-biphosphate <-> Dihydroxyacetone phosphate + Glyceraldehyde 3-phosphate  (cytosol)
   Genes: k141_112_127 or (k141_103_158 and k141_103_159) or (k141_112_127 and k141_112_134)

23. Lactaldehyde dehydrogenase, EC 1.2.1.22
   H2O + L-Lactaldehyde + NAD+ -> 2 H+ + L-Lactate + NADH  (cytosol)
   Genes: k141_111_31 or k141_20_23 or k141_59_138 or k141_70_96 or k141_92_188

24. Lacaldehyde reductase (S-propane-1,2-diol forming)
   H+ + L-Lactaldehyde + NADPH -> (S)-Propane-1,2-diol + NADP+  (cytosol)
   Genes: k141_20_10

25. Methylisocitrate lyase, EC 4.1.3.30
   Methylisocitrate <-> Pyruvate + Succinate  (cytosol)
   Genes: k141_20_4 or k141_71_156

26. 3-oxoacid CoA-transferase (Succinyl-CoA: 3-methylbutanoate)
   3-Methylbutanoic acid + Succinyl-CoA <-> Isovaleryl-CoA + Succinate  (cytosol)
   Genes: k141_77_234

27. 3-Methylbutanoyl-CoA:(acceptor) 2,3-oxidoreductase, EC 1.3.8.4, 1.3.8.7, 1.3.99.10
   FAD + Isovaleryl-CoA <-> 3-Methylbut-2-enoyl-CoA + FADH2  (cytosol)
   Genes: k141_82_215

28. Propanoyl-CoA: succinate CoA-transferase, EC 2.8.3.1
   Propanoyl-CoA + Succinate -> Propionate (n-C3:0) + Succinyl-CoA  (cytosol)
   Genes: k141_77_234

29. Acetate-CoA ligase (ADP-forming), EC 6.2.1.13
   ATP + CoA + Propionate (n-C3:0) -> ADP + Phosphate + Propanoyl-CoA  (cytosol)
   Genes: k141_20_1 or k141_71_96

30. 2-methylcitrate synthase, EC 2.3.3.5
   H2O + Oxaloacetate + Propanoyl-CoA -> 2-Methylcitrate + CoA + H+  (cytosol)
   Genes: k141_20_3

31. 2-methylcitrate dehydratase, EC 4.2.1.79
   2-Methylcitrate -> Cis-2-Methylaconitate + H2O  (cytosol)
   Genes: k141_20_2

32. 2-methylisocitrate dehydratase, EC 4.2.1.99
   Cis-2-Methylaconitate + H2O <-> Methylisocitrate  (cytosol)
   Genes: k141_32_104 or k141_59_113 or k141_82_290

33. Propanoyl-CoA:NADP+ 2-oxidoreductase, EC 1.3.1.-, 1.3.1.84
   NADP+ + Propanoyl-CoA <-> H+ + NADPH + Propenoyl-CoA  (cytosol)
   Genes: k141_112_21

34. Phosphate acetyltransferase, EC 2.3.1.222, 2.3.1.8
   Phosphate + Propanoyl-CoA -> CoA + Propanoyl phosphate  (cytosol)
   Genes: k141_92_196 or k141_92_47

35. Propionate kinase, EC 2.7.2.15
   ADP + Propanoyl phosphate <-> ATP + Propionate (n-C3:0)  (cytosol)
   Genes: k141_47_74 or k141_77_14 or k141_92_46

36. Methylmalonyl-CoA mutase
   Succinyl-CoA -> (S)-Methylmalonyl-CoA  (cytosol)
   Genes: k141_77_237

37. Methylmalonyl-CoA decarboxylase, EC 4.1.1.41, 4.1.1.9
   H+ + (S)-Methylmalonyl-CoA -> CO2 + Propanoyl-CoA  (cytosol)
   Genes: k141_77_235

38. Methylmalonyl-CoA epimerase, EC 5.1.99.1
   (R)-Methylmalonyl-CoA <-> (S)-Methylmalonyl-CoA  (cytosol)

39. Methylmalonyl-CoA mutase, EC 5.4.99.2
   Succinyl-CoA -> (R)-Methylmalonyl-CoA  (cytosol)
   Genes: k141_77_237

40. Glycerol kinase, EC 2.7.1.30
   ATP + Glycerol -> ADP + Glycerol 3-phosphate + H+  (cytosol)
   Genes: k141_0_57 or k141_77_365 or k141_77_394

41. Glycerol-3-phosphatase, EC 3.1.3.2, 3.1.3.21
   Glycerol 3-phosphate + H2O -> Glycerol + Phosphate  (cytosol)
   Genes: k141_32_15 or k141_45_67 or k141_92_43

42. 3-hydroxycinnamate hydroxylase, EC 1.14.13.127
   3-hydroxycinnamic acid + H+ + NADH + O2 -> 2,3-dihydroxicinnamic acid + H2O + NAD+  (cytosol)
   Genes: k141_66_13

43. 2,3-dihydroxycinnamate 1,2-dioxygenase, EC 1.13.11.16
   2,3-dihydroxicinnamic acid + O2 -> H+ + 2-hydroxy-6-ketononatrienedioate  (cytosol)
   Genes: k141_66_14

44. 2-hydroxy-6-ketononotrienedioate hydrolase, EC 3.7.1.14
   H2O + 2-hydroxy-6-ketononatrienedioate -> Fumarate + H+ + 2-Oxopent-4-enoate  (cytosol)
   Genes: k141_66_15

45. 2-oxopent-4-enoate hydratase, EC 4.2.1.80
   H2O + 2-Oxopent-4-enoate -> 4-Hydroxy-2-oxopentanoate  (cytosol)
   Genes: k141_66_16 or k141_82_121

46. 4-hydroxy-2-oxopentanoate aldolase, EC 4.1.2.n4, 4.1.3.39
   4-Hydroxy-2-oxopentanoate -> Acetaldehyde + Pyruvate  (cytosol)
   Genes: k141_66_18

47. Aldehyde dehydrogenase (acetaldehyde, NAD), EC 1.2.1.3, 1.2.1.5
   Acetaldehyde + H2O + NAD+ -> Acetate + 2 H+ + NADH  (cytosol)
   Genes: k141_20_23 or k141_47_224 or k141_59_138 or k141_70_96 or k141_77_508 or k141_92_188

48. Aldehyde dehydrogenase (acetaldehyde, NADP), EC 1.2.1.-, 1.2.1.4, 1.2.1.5
   Acetaldehyde + H2O + NADP+ -> Acetate + 2 H+ + NADPH  (cytosol)
   Genes: k141_116_46 or k141_20_23 or k141_70_96 or k141_77_113 or k141_77_119 or k141_82_31 or k141_92_188

49. 3-(3-hydroxy-phenyl)propionate hydroxylase, EC 1.14.13.127
   3-(3-hydroxy-phenyl)propionate + H+ + NADH + O2 -> 3-(2,3-Dihydroxyphenyl)propanoate + H2O + NAD+  (cytosol)
   Genes: k141_66_13

50. 2,3-dihydroxypheylpropionate 1,2-dioxygenase, EC 1.13.11.16
   3-(2,3-Dihydroxyphenyl)propanoate + O2 -> H+ + 2-Hydroxy-6-oxonona-2,4-diene-1,9-dioate  (cytosol)
   Genes: k141_66_14

51. 2-hydroxy-6-ketonona-2,4-dienedioic acid hydrolase, EC 3.7.1.14
   H2O + 2-Hydroxy-6-oxonona-2,4-diene-1,9-dioate -> H+ + 2-Oxopent-4-enoate + Succinate  (cytosol)
   Genes: k141_66_15

52. Alpha-amylase
   1,4-alpha-D-glucan -> Maltohexaose  (cytosol)
   Genes: k141_47_48

53. Amylomaltase (maltohexaose), EC 2.4.1.25
   Maltose + Maltohexaose -> D-Glucose + Maltoheptaose  (cytosol)
   Genes: k141_18_122

54. Xylose isomerase, EC 5.3.1.5
   D-Glucose <-> D-Fructose  (cytosol)
   Genes: k141_70_120

55. Hexokinase (D-fructose:ATP), EC 2.7.1.1, 2.7.1.4
   ATP + D-Fructose -> ADP + D-Fructose 6-phosphate + H+  (cytosol)
   Genes: k141_103_86 or k141_120_102 or k141_70_165 or k141_92_98

56. Allulose 6-phosphate epimerase, EC 5.1.3.-
   Allulose 6-phosphate <-> D-Fructose 6-phosphate  (cytosol)
   Genes: k141_71_78

57. D-fructose 6-phosphate phosphatase
   D-Fructose 6-phosphate + H2O -> D-Fructose + Phosphate  (cytosol)
   Genes: k141_13_23 or k141_45_67 or k141_76_59 or k141_77_478 or k141_92_43

58. Mannitol-1-phosphate 5-dehydrogenase, EC 1.1.1.17
   D-Mannitol 1-phosphate + NAD+ <-> D-Fructose 6-phosphate + H+ + NADH  (cytosol)
   Genes: k141_70_88

59. Mannose-6-phosphate isomerase, EC 5.3.1.8
   D-Mannose 6-phosphate <-> D-Fructose 6-phosphate  (cytosol)
   Genes: k141_103_202 or k141_103_212 or k141_47_357

60. Sorbitol-6-phosphate dehydrogenase, EC 1.1.1.140
   NAD+ + D-Sorbitol 6-phosphate <-> D-Fructose 6-phosphate + H+ + NADH  (cytosol)
   Genes: k141_77_466

61. Maltodextrin glucosidase (maltoheptaose), EC 3.2.1.20
   H2O + Maltoheptaose -> D-Glucose + Maltohexaose  (cytosol)
   Genes: k141_120_94 or k141_45_71 or k141_82_9

62. Maltodextrin glucosidase (maltohexaose), EC 3.2.1.20
   H2O + Maltohexaose -> D-Glucose + Maltopentaose  (cytosol)
   Genes: k141_120_94 or k141_45_71 or k141_82_9

63. Amylomaltase (maltopentaose), EC 2.4.1.25
   Maltose + Maltopentaose -> D-Glucose + Maltohexaose  (cytosol)
   Genes: k141_18_122

64. Maltodextrin phosphorylase (maltohexaose), EC 2.4.1.1
   Maltohexaose + Phosphate <-> D-Glucose 1-phosphate + Maltopentaose  (cytosol)
   Genes: k141_18_121

65. Maltodextrin phosphorylase (maltopentaose), EC 2.4.1.1
   Maltopentaose + Phosphate <-> D-Glucose 1-phosphate + Maltotetraose  (cytosol)
   Genes: k141_18_121

66. Maltodextrin phosphorylase (maltoheptaose), EC 2.4.1.1
   Maltoheptaose + Phosphate <-> D-Glucose 1-phosphate + Maltohexaose  (cytosol)
   Genes: k141_18_121

67. Phosphoglucomutase, EC 5.4.2.2, 5.4.2.5, 5.4.2.8
   D-Glucose 1-phosphate <-> D-Glucose 6-phosphate  (cytosol)
   Genes: k141_103_203 or k141_112_92 or k141_32_29 or k141_70_73 or k141_76_41 or k141_77_478

68. Alpha,alpha-trehalose-phosphate synthase (UDP-forming), EC 2.4.1.15
   D-Glucose 6-phosphate + UDPglucose -> H+ + Alpha,alpha'-Trehalose 6-phosphate + UDP  (cytosol)
   Genes: k141_47_75

69. Trehalose-6-phosphate hydrolase, EC 3.2.1.122, 3.2.1.93
   H2O + Alpha,alpha'-Trehalose 6-phosphate -> D-Glucose 6-phosphate + D-Glucose  (cytosol)
   Genes: k141_82_9

70. Trehalose-phosphatase, EC 3.1.3.12
   H2O + Alpha,alpha'-Trehalose 6-phosphate -> Phosphate + Trehalose  (cytosol)
   Genes: k141_47_74 or k141_47_75 or k141_77_14

71. Maltose trehalose isomerase, EC 5.4.99.16
   Trehalose <-> Maltose  (cytosol)
   Genes: k141_82_9

72. Amylomaltase (maltotriose), EC 2.4.1.25
   Maltose + Maltotriose -> D-Glucose + Maltotetraose  (cytosol)
   Genes: k141_18_122

73. Amylomaltase (maltotetraose), EC 2.4.1.25
   Maltose + Maltotetraose -> D-Glucose + Maltopentaose  (cytosol)
   Genes: k141_18_122

74. Maltodextrin glucosidase (maltopentaose), EC 3.2.1.20, 3.2.1.74
   H2O + Maltopentaose -> D-Glucose + Maltotetraose  (cytosol)
   Genes: k141_120_94 or k141_45_71 or k141_82_9

75. Maltodextrin glucosidase (maltotetraose)
   H2O + Maltotetraose -> D-Glucose + Maltotriose  (cytosol)
   Genes: k141_120_94 or k141_45_71 or k141_82_9

76. Maltodextrin glucosidase (maltotriose), EC 3.2.1.20
   H2O + Maltotriose -> D-Glucose + Maltose  (cytosol)
   Genes: k141_0_8 or k141_120_94 or k141_45_71 or k141_82_9

77. Alpha,alpha-trehalase, EC 3.2.1.28
   H2O + Trehalose -> 2 D-Glucose  (cytosol)
   Genes: k141_59_32 or k141_70_172

78. UDPglucose--hexose-1-phosphate uridylyltransferase, EC 2.7.7.12
   Alpha-D-Galactose 1-phosphate + UDPglucose <-> D-Glucose 1-phosphate + UDPgalactose  (cytosol)
   Genes: k141_32_91

79. UDPglucose 4-epimerase, EC 5.1.3.2
   UDPglucose <-> UDPgalactose  (cytosol)
   Genes: k141_32_92 or k141_33_10 or k141_70_66

80. Alpha-amylase (periplasm)
   1,4-alpha-D-glucan -> Maltohexaose  (periplasm)
   Genes: k141_70_114

81. Arbutin 6-phosphate glucohydrolase, EC 3.2.1.86
   Arbutin 6-phosphate + H2O -> D-Glucose 6-phosphate + Hydroquinone  (cytosol)
   Genes: k141_47_236 or k141_77_254 or k141_77_455 or (k141_47_236 and k141_77_254)

82. N-acetylmuramate 6-phosphate hydrolase, EC 4.2.1.126
   N-acetylmuramate 6-phosphate + H2O -> N-Acetyl-D-glucosamine 6-phosphate + D-Lactate  (cytosol)
   Genes: k141_92_153

83. N-acetylglucosamine-6-phosphate deacetylase, EC 3.5.1.25
   N-Acetyl-D-glucosamine 6-phosphate + H2O -> Acetate + D-Glucosamine 6-phosphate  (cytosol)
   Genes: k141_112_129 or k141_32_17

84. Glucosamine-6-phosphate deaminase, EC 3.5.99.6
   D-Glucosamine 6-phosphate + H2O -> D-Fructose 6-phosphate + Ammonium  (cytosol)
   Genes: k141_112_123 or k141_32_18

85. N-acetylmannosamine 6-phosphate epimerase, EC 5.1.3.9
   N-Acetyl-D-mannosamine 6-phosphate <-> N-Acetyl-D-glucosamine 6-phosphate  (cytosol)
   Genes: k141_112_50

86. N-Acetylneuraminate lyase, EC 4.1.3.3
   N-Acetylneuraminate -> N-Acetyl-D-mannosamine + Pyruvate  (cytosol)
   Genes: k141_112_48

87. N-acetyl-D-mannosamine kinase, EC 2.7.1.60
   N-Acetyl-D-mannosamine + ATP -> N-Acetyl-D-mannosamine 6-phosphate + ADP + H+  (cytosol)
   Genes: k141_112_51

88. Adenosine hydrolase, EC 3.2.2.1, 3.2.2.7, 3.2.2.8
   Adenosine + H2O -> Adenine + D-Ribose  (cytosol)
   Genes: k141_103_90 or k141_32_2 or k141_82_206

89. Ribokinase, EC 2.7.1.15
   ATP + D-Ribose -> ADP + H+ + Alpha-D-Ribose 5-phosphate  (cytosol)
   Genes: k141_0_14 or k141_76_4 or k141_93_5

90. Phosphopentomutase, EC 5.4.2.2, 5.4.2.7
   Alpha-D-Ribose 1-phosphate <-> Alpha-D-Ribose 5-phosphate  (cytosol)
   Genes: k141_103_203 or k141_112_92 or k141_18_159 or k141_82_154

91. Ribose 5-phosphate phosphatase
   H2O + Alpha-D-Ribose 5-phosphate -> Phosphate + D-Ribose  (cytosol)
   Genes: k141_32_15 or k141_45_67 or k141_76_59 or k141_77_478 or k141_92_43

92. Alcohol dehydrogenase (butanol), EC 1.1.1.-
   Butanol + NAD+ <-> Butanal + H+ + NADH  (cytosol)
   Genes: k141_59_74 or k141_70_95

93. Aldehyde dehydrogenase (butanal, NAD)
   Butanal + H2O + NAD+ -> Butyrate (n-C4:0) + 2 H+ + NADH  (cytosol)
   Genes: k141_20_23

94. Acetyl-CoA:butyrate-CoA transferase, EC 2.8.3.8
   Acetyl-CoA + Butyrate (n-C4:0) -> Acetate + Butanoyl-CoA  (cytosol)
   Genes: k141_103_30 and k141_103_31

95. Aldehyde dehydrogenase (phenylacetaldehyde, NAD), EC 1.2.1.39, 1.2.1.5
   H2O + NAD+ + Phenylacetaldehyde <-> 2 H+ + NADH + Phenylacetic acid  (cytosol)
   Genes: k141_111_58 or k141_20_23 or k141_59_138 or k141_70_96 or k141_82_124 or k141_92_188

96. Aldehyde dehydrogenase (propanal, NADP)
   H2O + NADP+ + Propanal -> 2 H+ + NADPH + Propionate (n-C3:0)  (cytosol)
   Genes: k141_70_96 or k141_77_113 or k141_82_31

97. Allose kinase, EC 2.7.1.55
   D-Allose + ATP -> ADP + D-Allose 6-phosphate + H+  (cytosol)
   Genes: k141_71_79

98. Allose 6-phosphate isomerase, EC 5.3.1.6
   D-Allose 6-phosphate <-> Allulose 6-phosphate  (cytosol)
   Genes: k141_71_73

99. Allantoate amidohydrolase, EC 3.5.3.9
   Allantoate + 2 H2O + 2 H+ -> CO2 + 2 Ammonium + (-)-Ureidoglycolate  (cytosol)
   Genes: k141_116_30 or k141_116_31

100. Altronate hydrolase, EC 4.2.1.7
   D-Altronate -> 2-Dehydro-3-deoxy-D-gluconate + H2O  (cytosol)
   Genes: k141_77_36

101. 2-dehydro-3-deoxygluconokinase, EC 2.7.1.178, 2.7.1.45
   2-Dehydro-3-deoxy-D-gluconate + ATP -> 2-Dehydro-3-deoxy-D-gluconate 6-phosphate + ADP + H+  (cytosol)
   Genes: k141_103_154 or k141_70_165 or k141_76_4

102. L-fucose isomerase, EC 5.3.1.3
   D Arabinose <-> D-Ribulose  (cytosol)
   Genes: k141_77_366

103. L-arabinose isomerase, EC 5.3.1.4, 5.3.1.5
   L-Arabinose <-> L-Ribulose  (cytosol)
   Genes: k141_82_237

104. L-ribulokinase (L-ribulose), EC 2.7.1.16
   ATP + L-Ribulose -> ADP + H+ + L-Ribulose 5-phosphate  (cytosol)
   Genes: k141_53_36 or k141_82_238

105. L-ribulose-phosphate 4-epimerase, EC 5.1.3.4
   L-Ribulose 5-phosphate <-> D-Xylulose 5-phosphate  (cytosol)
   Genes: k141_18_153 or k141_70_102 or k141_82_236 or k141_86_33

106. L-ascorbate 6-phosphate lactonase, EC 3.1.1.-
   L-ascorbate-6-phosphate + H2O -> 3-keto-L-gulonate-6-phosphate + H+  (cytosol)
   Genes: k141_86_27

107. 3-keto-L-gulonate 6-phosphate decarboxylase, EC 4.1.1.85
   3-keto-L-gulonate-6-phosphate + H+ -> CO2 + L-Xylulose 5-phosphate  (cytosol)
   Genes: k141_70_104 or k141_86_31

108. L-xylulose 5-phosphate 3-epimerase, EC 5.-.-.-, 5.1.3.22
   L-Xylulose 5-phosphate -> L-Ribulose 5-phosphate  (cytosol)
   Genes: k141_70_103 or k141_86_32

109. 6-phospho-beta-glucosidase
   6-Phospho-beta-D-glucosyl-(1,4)-D-glucose + H2O -> D-Glucose 6-phosphate + D-Glucose  (cytosol)
   Genes: k141_47_236 or k141_77_254 or k141_77_455

110. 3,5-cyclic-nucleotide phosphodiesterase
   Cyclic diguanosine monophosphate + H2O -> 5-Phosphoguanylyl(3->5)guanosine + H+  (cytosol)
   Genes: k141_103_169 or k141_103_32 or k141_17_5 or k141_20_20 or k141_47_139 or k141_59_123 or k141_70_157 or k141_70_166 or k141_92_237

111. Cinnamate dioxygenase, EC 1.14.12.19
   Trans-Cinnamate + H+ + NADH + O2 -> Cis-3-(3-carboxyethenyl)-3,5-cyclohexadiene-1,2-diol + NAD+  (cytosol)
   Genes: k141_92_276 and k141_92_277 and k141_92_278 and k141_92_280

112. 2,3-dihydroxycinnamate dehydrogenase, EC 1.3.1.87
   Cis-3-(3-carboxyethenyl)-3,5-cyclohexadiene-1,2-diol + NAD+ -> 2,3-dihydroxicinnamic acid + H+ + NADH  (cytosol)
   Genes: k141_92_279

113. Cytidine hydrolase, EC 3.2.2.3, 3.2.2.8
   Cytidine + H2O -> Cytosine + D-Ribose  (cytosol)
   Genes: k141_103_90 or k141_32_2 or k141_82_206

114. 2,3-diaminopropionate amonnia lyase, EC 4.3.1.15
   2,3-diaminopropionate + H2O + H+ -> 2 Ammonium + Pyruvate  (cytosol)
   Genes: k141_77_284

115. Diacetylchitobiose-6-phosphate hydrolase
   Diacetylchitobiose-6-phosphate + H2O -> N-Acetyl-D-glucosamine 6-phosphate + N-Acetyl-D-glucosamine  (cytosol)
   Genes: k141_47_236

116. 2,5-diketo-D-gluconate reductase
   2,5-diketo-D-gluconate + H+ + NADPH -> 2-Dehydro-L-gulonate + NADP+  (cytosol)
   Genes: k141_12_32 or k141_77_112

117. 2-Dehydro-L-gulonate reductase to gluconate (NADH)
   2-Dehydro-L-gulonate + H+ + NADH -> D-Gluconate + NAD+  (cytosol)
   Genes: k141_70_132

118. 2-Dehydro-L-gulonate reductase to gluconate (NADPH)
   2-Dehydro-L-gulonate + H+ + NADPH -> D-Gluconate + NADP+  (cytosol)
   Genes: k141_70_132

119. 2-dehydro-L-gulonate reductase (NADH)
   2-Dehydro-L-gulonate + H+ + NADH -> L-Idonate + NAD+  (cytosol)
   Genes: k141_70_132

120. 2-dehydro-L-gulonate reductase (NADPH)
   2-Dehydro-L-gulonate + H+ + NADPH -> L-Idonate + NADP+  (cytosol)
   Genes: k141_70_132

121. 2,5-diketo-D-gluconate reductase (NADH)
   2,5-diketo-D-gluconate + H+ + NADH -> 5-Dehydro-D-gluconate + NAD+  (cytosol)
   Genes: k141_70_132

122. 2,5-diketo-D-gluconate reductase (NADPH), EC 1.1.1.215
   2,5-diketo-D-gluconate + H+ + NADPH -> 5-Dehydro-D-gluconate + NADP+  (cytosol)
   Genes: k141_70_132

123. Deoxyribokinase, EC 2.7.1.15
   ATP + Deoxyribose -> 2-Deoxy-D-ribose 5-phosphate + ADP + H+  (cytosol)
   Genes: k141_0_14 or k141_76_4 or k141_93_5

124. Deoxyribose-phosphate aldolase, EC 4.1.2.4
   2-Deoxy-D-ribose 5-phosphate -> Acetaldehyde + Glyceraldehyde 3-phosphate  (cytosol)
   Genes: k141_82_152

125. Phosphopentomutase 2 (deoxyribose), EC 5.4.2.7
   2-Deoxy-D-ribose 1-phosphate <-> 2-Deoxy-D-ribose 5-phosphate  (cytosol)
   Genes: k141_82_154

126. D(-)-tartrate dehydratase, EC 4.2.1.81
   D-tartrate -> H2O + Oxaloacetate  (cytosol)
   Genes: k141_47_358 or k141_71_41 or k141_77_404

127. D-fructose 1-phosphate phosphatase
   D-Fructose 1-phosphate + H2O -> D-Fructose + Phosphate  (cytosol)
   Genes: k141_45_67 or k141_76_59 or k141_77_478 or k141_92_43

128. L-fucose isomerase, EC 5.3.1.3
   L-Fucose <-> L-fuculose  (cytosol)
   Genes: k141_77_366

129. L-fuculokinase, EC 2.7.1.51
   ATP + L-fuculose -> ADP + L-Fuculose 1-phosphate + H+  (cytosol)
   Genes: k141_77_365

130. Beta-fructofuranosidase, EC 3.2.1.26
   H2O + Sucrose 6-phosphate -> D-Fructose + D-Glucose 6-phosphate  (cytosol)
   Genes: k141_92_99

131. Fructose-1-phosphate kinase, EC 2.7.1.56
   ATP + D-Fructose 1-phosphate -> ADP + D-Fructose 1,6-bisphosphate + H+  (cytosol)
   Genes: k141_103_84

132. Glycerol-2-phosphate phosphatase, EC 3.1.3.19
   Glycerol 2-phosphate + H2O -> Glycerol + Phosphate  (cytosol)
   Genes: k141_92_271

133. Glycerol 2-phosphate phosphatase (periplasmic), EC 3.1.3.19
   Glycerol 2-phosphate + H2O -> Glycerol + Phosphate  (periplasm)
   Genes: k141_120_113 or k141_71_110

134. Galactarate dehydratase, EC 4.2.1.42
   D-Galactarate -> 5-Dehydro-4-deoxy-D-glucarate + H2O  (cytosol)
   Genes: k141_47_389 or k141_77_4

135. 5-dehydro-4-deoxyglucarate aldolase, EC 4.1.2.20
   5-Dehydro-4-deoxy-D-glucarate -> 2-Hydroxy-3-oxopropanoate + Pyruvate  (cytosol)
   Genes: k141_77_6

136. Hydroxypyruvate isomerase, EC 5.3.1.22
   Hydroxypyruvate <-> 2-Hydroxy-3-oxopropanoate  (cytosol)
   Genes: k141_116_37

137. Tartronate semialdehyde reductase, EC 1.1.1.60
   2-Hydroxy-3-oxopropanoate + H+ + NADH <-> (R)-Glycerate + NAD+  (cytosol)
   Genes: k141_116_36 or k141_77_7

138. L-galactonate oxidoreductase, EC 1.1.1.
   L-Galactonate + NAD+ -> H+ + NADH + D-Tagaturonate  (cytosol)
   Genes: k141_82_130

139. Glucuronate isomerase (D-galacturonate), EC 5.3.1.12
   D-Galacturonate <-> D-Tagaturonate  (cytosol)
   Genes: k141_77_35

140. Tagaturonate reductase, EC 1.1.1.58
   D-Altronate + NAD+ <-> H+ + NADH + D-Tagaturonate  (cytosol)
   Genes: k141_53_26

141. Galactonate dehydratase, EC 4.2.1.140, 4.2.1.6
   D-Galactonate -> 2-Dehydro-3-deoxy-D-galactonate + H2O  (cytosol)
   Genes: k141_76_64

142. 2-dehydro-3-deoxygalactonokinase, EC 2.7.1.178, 2.7.1.58
   2-Dehydro-3-deoxy-D-galactonate + ATP -> 2-Dehydro-3-deoxy-D-galactonate 6-phosphate + ADP + H+  (cytosol)
   Genes: k141_76_62

143. Aldose-1-epimerase, EC 5.1.3.3
   Beta D-Galactose -> D-Galactose  (periplasm)
   Genes: k141_32_89

144. A-galactosidase (melibiose), EC 3.2.1.22
   H2O + Melibiose -> D-Galactose + D-Glucose  (cytosol)
   Genes: k141_120_94 or k141_45_71 or k141_71_44

145. Galactokinase, EC 2.7.1.6
   ATP + D-Galactose <-> ADP + Alpha-D-Galactose 1-phosphate + H+  (cytosol)
   Genes: k141_103_206 or k141_32_90

146. Glucarate dehydratase, EC 4.2.1.40
   D-Glucarate -> 5-Dehydro-4-deoxy-D-glucarate + H2O  (cytosol)
   Genes: k141_77_380 or k141_77_381

147. Galactitol-1-phosphate dehydrogenase, EC 1.1.1.251
   Galactitol 1-phosphate + NAD+ <-> H+ + NADH + D-Tagatose 6-phosphate  (cytosol)
   Genes: k141_103_163 or k141_47_390 or k141_70_69 or k141_71_115

148. Phosphofructokinase, EC 2.7.1.11, 2.7.1.144, 2.7.1.56
   ATP + D-Tagatose 6-phosphate -> ADP + H+ + D-Tagatose 1,6-biphosphate  (cytosol)
   Genes: k141_0_47 or k141_103_159 or k141_47_247

149. Glycolate oxidase
   Glycolate + Ubiquinone-8 -> Glyoxylate + Ubiquinol-8  (cytosol)
   Genes: k141_77_149 or (k141_77_149 and k141_77_150 and k141_77_151)

150. Glycolate oxidase
   Glycolate + Menaquinone 8 -> Glyoxylate + Menaquinol 8  (cytosol)
   Genes: k141_77_149 or (k141_77_149 and k141_77_150 and k141_77_151)

151. Glycolate oxidase
   2-Demethylmenaquinone 8 + Glycolate -> 2-Demethylmenaquinol 8 + Glyoxylate  (cytosol)
   Genes: k141_77_149 or (k141_77_149 and k141_77_150 and k141_77_151)

152. 3-phosphohydroxypyruvate phosphatase
   3-Phosphohydroxypyruvate + H2O -> Hydroxypyruvate + Phosphate  (cytosol)
   Genes: k141_47_159

153. Hydroxypyruvate reductase (NADH), EC 1.1.1.26, 1.1.1.29, 1.1.1.81
   H+ + Hydroxypyruvate + NADH -> (R)-Glycerate + NAD+  (cytosol)
   Genes: k141_110_7 or k141_111_14 or k141_70_132 or k141_77_244

154. Hydroxypyruvate reductase (NADPH), EC 1.1.1.79, 1.1.1.81
   H+ + Hydroxypyruvate + NADPH -> (R)-Glycerate + NADP+  (cytosol)
   Genes: k141_110_7 or k141_70_132 or k141_77_244

155. Myo-Inositol:oxygen oxidoreductase, EC 1.13.99.1
   Myo-Inositol + O2 <-> D-Glucuronate + H2O + H+  (cytosol)
   Genes: k141_18_43

156. Glucuronate isomerase (D-glucuronate), EC 5.3.1.12
   D-Glucuronate <-> D-Fructuronate  (cytosol)
   Genes: k141_77_35

157. Mannonate oxidoreductase, EC 1.1.1.57
   D-Mannonate + NAD+ <-> D-Fructuronate + H+ + NADH  (cytosol)
   Genes: k141_53_5 or k141_82_82

158. B-galactosidase, EC 3.2.1.108, 3.2.1.23
   H2O + Lactose -> D-Galactose + D-Glucose  (cytosol)
   Genes: k141_103_119 or k141_66_10 or k141_77_51

159. B-galactosidase, EC 3.2.1.108, 3.2.1.23
   H2O + Lactose -> D-Galactose + D-Glucose  (periplasm)
   Genes: k141_103_119

160. Lyxose isomerase, EC 5.3.1.-
   L-Lyxose -> L-Xylulose  (cytosol)
   Genes: k141_0_34

161. L-xylulokinase, EC 2.7.1.53
   ATP + L-Xylulose -> ADP + H+ + L-Xylulose 5-phosphate  (cytosol)
   Genes: k141_70_105 or k141_82_238

162. Malate decarboxylating oxidoreductase (decarboxylating), EC 1.1.1.83
   D-Malate + NAD+ -> CO2 + NADH + Pyruvate  (cytosol)
   Genes: k141_47_172

163. 2-O-alpha-mannosyl-6-phosphate-D-glycerate hydrolase, EC 3.2.1.170
   H2O + 2(alpha-D-Mannosyl-6-phosphate)-D-glycerate -> (R)-Glycerate + D-Mannose 6-phosphate  (cytosol)

164. Mannose 6-phosphate phosphatase
   H2O + D-Mannose 6-phosphate -> D-Mannose + Phosphate  (cytosol)
   Genes: k141_13_23 or k141_45_67 or k141_47_243 or k141_76_59

165. Hexokinase (D-mannose:ATP), EC 2.7.1.1, 2.7.1.7
   ATP + D-Mannose -> ADP + H+ + D-Mannose 6-phosphate  (cytosol)
   Genes: k141_110_93 or k141_120_102

166. Phosphomannomutase, EC 5.4.2.8
   D-Mannose 1-phosphate <-> D-Mannose 6-phosphate  (cytosol)
   Genes: k141_103_203 or k141_103_213 or k141_112_92

167. 1-O-Methyl-Beta-D-glucuronidase
   H2O + 1-O-methyl-Beta-D-glucuronate -> D-Glucuronate + Methanol  (cytosol)
   Genes: k141_47_353

168. Alcohol dehydrogenase (methanol), EC 1.1.1.244
   Methanol + NAD+ <-> Formaldehyde + H+ + NADH  (cytosol)
   Genes: k141_120_133 or k141_47_238 or k141_70_95

169. D-mannonate hydrolyase, EC 4.2.1.8
   D-Mannonate -> 2-Dehydro-3-deoxy-D-gluconate + H2O  (cytosol)
   Genes: k141_82_81

170. 2-Oxobutanoate formate lyase, EC 2.3.1.54
   2-Oxobutanoate + CoA -> Formate + Propanoyl-CoA  (cytosol)
   Genes: k141_0_85 or k141_101_9 or k141_83_36 or (k141_0_85 and k141_45_65) or (k141_77_15 and k141_83_35) or (k141_83_35 and k141_83_36) or (k141_101_9 and k141_83_35 and k141_83_36)

171. Formyl-CoA Transferase, EC 2.8.3.16
   Formyl-CoA(4-) + Oxalate <-> Formate + Oxalyl-CoA  (cytosol)
   Genes: k141_92_110

172. Oxalyl-CoA decarboxylase, EC 4.1.1.8
   H+ + Oxalyl-CoA -> CO2 + Formyl-CoA(4-)  (cytosol)
   Genes: k141_92_109

173. Ring 1,2-phenylacetyl-CoA epoxidase (NADPH)
   H+ + NADPH + O2 + Phenylacetyl-CoA -> H2O + NADP+ + Ring 1,2-epoxyphenylacetyl-CoA  (cytosol)
   Genes: k141_45_11

174. Ring 1,2-epoxyphenylacetyl-CoA isomerase (oxepin-CoA forming)
   Ring 1,2-epoxyphenylacetyl-CoA <-> 2-oxepin-2(3H)-ylideneacetyl-CoA  (cytosol)
   Genes: k141_92_15

175. Oxepin-CoA hydrolase/ 3-oxo-5,6-dehydrosuberyl-CoA semialdehyde dehydrogenase (NADP+)
   2-oxepin-2(3H)-ylideneacetyl-CoA + 2 H2O + NADP+ -> 3-oxo-5,6-dehydrosuberyl-CoA + 2 H+ + NADPH  (cytosol)

176. 3-oxo-5,6-dehydrosuberyl-CoA thiolase, EC 2.3.1.223
   3-oxo-5,6-dehydrosuberyl-CoA + CoA -> 2,3-dehydroadipyl-CoA + Acetyl-CoA  (cytosol)
   Genes: k141_13_6 or (k141_13_6 and k141_92_15)

177. 2,3-dehydroadipyl-CoA hydratase, EC 4.2.1.17
   2,3-dehydroadipyl-CoA + H2O <-> (3S)-3-Hydroxyadipyl-CoA  (cytosol)
   Genes: k141_13_5 or k141_82_212 or k141_92_90

178. Acetyl-CoA:acetoacetyl-CoA transferase, EC 2.8.3.8, 2.8.3.9
   Acetoacetate + Acetyl-CoA -> Acetoacetyl-CoA + Acetate  (cytosol)
   Genes: k141_47_276 or (k141_103_30 and k141_103_31)

179. Acetyl-CoA:hexanoate-CoA transferase, EC 2.8.3.8
   Acetyl-CoA + Hexanoate (n-C6:0) -> Acetate + Hexanoyl-CoA (n-C6:0CoA)  (cytosol)
   Genes: k141_103_30 and k141_103_31

180. Phytase (periplasm)
   6 H2O + Myo-Inositol hexakisphosphate -> Myo-Inositol + 6 Phosphate  (periplasm)
   Genes: k141_23_35

181. Propane-1,2-diol:NADP+ 1-oxidoreductase, EC 1.1.1
   H+ + D-Lactaldehyde + NADPH -> (R)-Propane-1,2-diol + NADP+  (cytosol)
   Genes: k141_20_10 or k141_77_112

182. Phenylpropanoate Dioxygenase, EC 1.14.12.19
   H+ + NADH + O2 + Phenylpropanoate -> Cis-3-(3-carboxyethyl)-3,5-cyclohexadiene-1,2-diol + NAD+  (cytosol)
   Genes: k141_92_276 and k141_92_277 and k141_92_278 and k141_92_280

183. 2,3-dihydroxyphenylpropionate dehydrogenase, EC 1.3.1.87
   Cis-3-(3-carboxyethyl)-3,5-cyclohexadiene-1,2-diol + NAD+ -> 3-(2,3-Dihydroxyphenyl)propanoate + H+ + NADH  (cytosol)
   Genes: k141_92_279

184. Ribose 5-phosphate phosphatase
   H2O + Alpha-D-Ribose 5-phosphate -> Phosphate + D-Ribose  (periplasm)
   Genes: k141_120_113 or k141_71_110

185. L-rhamnose isomerase, EC 5.3.1.14
   L-Rhamnose <-> L-Rhamnulose  (cytosol)
   Genes: k141_0_34

186. Rhamnulokinase, EC 2.7.1.5
   ATP + L-Rhamnulose -> ADP + H+ + L-Rhamnulose 1-phosphate  (cytosol)
   Genes: k141_0_35

187. Ribulose-5-Phosphate Phosphatase
   H2O + D-Ribulose 5-phosphate -> Phosphate + D-Ribulose  (cytosol)
   Genes: k141_92_43

188. Sucrose hydrolyzing enzyme, EC 2.4.1.10, 2.4.1.4, 2.4.1.9, 3.2.1.10, 3.2.1.20, 3.2.1.26, 3.2.1.48
   H2O + Sucrose -> D-Fructose + D-Glucose  (cytosol)
   Genes: k141_82_9 or k141_92_99

189. D Tagatose 1 phosphate kinase
   ATP + D-Tagatose-1-phosphate -> ADP + 3 H+ + D-Tagatose 1,6-biphosphate  (cytosol)
   Genes: k141_47_247

190. L(+)-tartrate dehydratase, EC 4.2.1.32
   L-tartrate -> H2O + Oxaloacetate  (cytosol)
   Genes: k141_77_64 and k141_77_65

191. Taurine dioxygenase, EC 1.14.11.17
   2-Oxoglutarate + O2 + Taurine -> Aminoacetaldehyde + CO2 + H+ + Sulfite + Succinate  (cytosol)
   Genes: k141_120_125

192. Alpha,alpha-trehalase (periplasm), EC 3.2.1.28
   H2O + Trehalose -> 2 D-Glucose  (periplasm)
   Genes: k141_59_32

193. UDP-N-acetyl-D-galactosamine pyrophosphohydrolase (periplasm), EC 3.6.1.45
   H2O + UDP-N-acetyl-D-galactosamine -> N-Acetyl-D-galactosamine 1-phosphate + 2 H+ + UMP  (periplasm)
   Genes: k141_120_15

194. N-acetyl-D-galactosamine 1-phosphatase (periplasm), EC 3.1.3.10
   N-Acetyl-D-galactosamine 1-phosphate + H2O -> N-Acetyl-D-galactosamine + Phosphate  (periplasm)

195. UDP-N-acetyl-D-glucosamine pyrophosphohydrolase (periplasm), EC 3.6.1.45
   H2O + UDP-N-acetyl-D-glucosamine -> N-Acetyl-D-glucosamine 1-phosphate + 2 H+ + UMP  (periplasm)
   Genes: k141_120_15

196. UDPgalactose pyrophosphohydrolase, EC 3.6.1.45
   H2O + UDPgalactose -> Alpha-D-Galactose 1-phosphate + 2 H+ + UMP  (periplasm)
   Genes: k141_120_15

197. D-galactose 1-phosphatase, EC 3.1.3.94
   Alpha-D-Galactose 1-phosphate + H2O -> D-Galactose + Phosphate  (periplasm)
   Genes: k141_23_22

198. UDPglucose pyrophosphohydrolase, EC 3.6.1.45, 3.6.1.8, 3.6.1.9
   H2O + UDPglucose -> D-Glucose 1-phosphate + 2 H+ + UMP  (periplasm)
   Genes: k141_120_15

199. UDP-D-glucuronate pyrophosphohydrolase (periplasm)
   H2O + UDP-D-glucuronate -> D-Glucuronate 1-phosphate + 2 H+ + UMP  (periplasm)
   Genes: k141_120_15

200. Uridine hydrolase, EC 3.2.2.3
   H2O + Uridine -> D-Ribose + Uracil  (cytosol)
   Genes: k141_103_90 or k141_32_2 or k141_82_206

201. Acyl-CoA dehydrogenase (pentanoyl-CoA)
   FAD + Pentanoyl-CoA <-> FADH2 + Pent-2-enoyl-CoA  (cytosol)
   Genes: k141_107_32 or k141_82_215

202. Xylose isomerase, EC 5.3.1.5
   D-Xylose <-> D-Xylulose  (cytosol)
   Genes: k141_70_120

203. Xylulokinase, EC 2.7.1.17
   ATP + D-Xylulose -> ADP + H+ + D-Xylulose 5-phosphate  (cytosol)
   Genes: k141_70_121 or k141_82_238

204. Gamma-glutamyl-gamma aminobutyric acid dehydrogenase, EC 1.2.1.-
   Gamma-glutamyl-gamma-butyraldehyde + H2O + NADP+ <-> Gamma-glutamyl-gamma aminobutyric acid + 2 H+ + NADPH  (cytosol)
   Genes: k141_59_138

205. Gamma-glutamyl-gamma-aminobutyric acid hydrolase, EC 3.5.1.94
   Gamma-glutamyl-gamma aminobutyric acid + H2O -> 4-Aminobutanoate + L-Glutamate  (cytosol)
   Genes: k141_59_136

206. Gamma glutamyl putrescine synthase, EC 6.3.1.11
   ATP + L-Glutamate + Putrescine -> ADP + Gamma-glutamyl-putrescine + H+ + Phosphate  (cytosol)
   Genes: k141_59_135

207. Gamma glutamyl putrescine oxidase
   Gamma-glutamyl-putrescine + H2O + O2 -> Gamma-glutamyl-gamma-butyraldehyde + Hydrogen peroxide + Ammonium  (cytosol)
   Genes: k141_59_139